De Novo Triacylglycerol Biosynthesis TG(10:0/18:0/i-16:0) (SMP0104972, PW106013)

Organism: Rattus norvegicus
Category: Metabolic

Reactions:
1. NADH + Dihydroxyacetone phosphate + Hydrogen Ion => NAD + Glycerol 3-phosphate; catalyst: Glycerol-3-phosphate dehydrogenase [NAD(+)], cytoplasmic (Gpd1l)
2. Decanoyl-CoA + Glycerol 3-phosphate => Coenzyme A + LPA(10:0/0:0); catalyst: Glycerol-3-phosphate acyltransferase 2, mitochondrial (Gpat2)
3. Transport: LPA(10:0/0:0) [Mitochondrial Outer Membrane] => LPA(10:0/0:0) [Endoplasmic Reticulum Membrane]
4. Stearoyl-CoA + LPA(10:0/0:0) => Coenzyme A + PA(10:0/18:0); catalyst: 1-acylglycerol-3-phosphate O-acyltransferase 1
5. Water + PA(10:0/18:0) => DG(10:0/18:0/0:0) + Phosphate; catalyst: Lipin 2
6. Isohexadecanoyl-CoA + DG(10:0/18:0/0:0) => Coenzyme A + TG(10:0/18:0/i-16:0); catalyst: Diacylglycerol O-acyltransferase (Dgat1)

Linked pathways:
Glycolysis via Dihydroxyacetone phosphate

Proteins:
Glycerol-3-phosphate dehydrogenase [NAD(+)] (Gpd1l, D3ZAP9); Glycerol-3-phosphate acyltransferase 2, mitochondrial (Gpat2, D3ZI76); 1-acylglycerol-3-phosphate O-acyltransferase 1; Lipin 2; Diacylglycerol O-acyltransferase 1 (Dgat1, Q9ERM3)

Metabolites:
Coenzyme A; DG(10:0/18:0/0:0); Decanoyl-CoA; Dihydroxyacetone phosphate; Glycerol 3-phosphate; Hydrogen Ion; Isohexadecanoyl-CoA; LPA(10:0/0:0); NAD; NADH; PA(10:0/18:0); Phosphate; Stearoyl-CoA; TG(10:0/18:0/i-16:0); Water

Description:
A triglyceride (TG, triacylglycerol, TAG, or triacylglyceride) is an ester derived from glycerol and three fatty acids. Triglycerides are the main constituents of body fat in humans and other animals, as well as vegetable fat. They are also present in the blood to enable the bidirectional transference of adipose fat and blood glucose from the liver, and are a major component of human skin oils (Wikipedia). De novo biosynthesis of triglycerides is also known as the phosphatidic acid pathway, and it is mainly associated with the liver and adipose tissue. All membrane-localized enzymes are coloured dark green in the image. First, dihydroxyacetone phosphate (or glycerone phosphate) from glycolysis is used by the cytosolic enzyme glycerol-3-phosphate dehydrogenase [NAD(+)] to synthesize sn-glycerol 3-phosphate. Second, the mitochondrial outer membrane enzyme glycerol-3-phosphate acyltransferase esterifies an acyl-group to the sn-1 position of sn-glycerol 3-phosphate to form 1-acyl-sn-glycerol 3-phosphate (lysophosphatidic acid or LPA). The next three steps are localized to the endoplasmic reticulum membrane. The enzyme 1-acyl-sn-glycerol-3-phosphate acyltransferase converts LPA into phosphatidic acid (1,2-diacyl-sn-glycerol 3-phosphate) by esterifying an acyl-group to the sn-2 position of the glycerol backbone. Next, magnesium-dependent phosphatidate phosphatase catalyzes the conversion of phosphatidic acid into diacylglycerol. Last, the enzyme diacylglycerol O-acyltransferase synthesizes triacylglycerol from diacylglycerol and a fatty acyl-CoA.